Penicillin and cephalosporin biosynthesis in Bacillus cereus (strain ATCC 14579 / DSM 31)
Subsystem of Path2Models BMID000000140291, a genome-scale metabolic model of Bacillus cereus (strain ATCC 14579 / DSM 31). It holds 2 reactions and 4 genes.
The model assigns no subsystems; reactions are grouped by the KEGG pathway of their KEGG reaction, so a group may be only a fragment of its pathway. Arrows are two-way because the pipeline did not curate directions.

1. Penicillin amidohydrolase, EC 3.5.1.11
   H2O + penicillin <-> 6-aminopenicillanic acid zwitterion + fatty acid anion  (intracellular)
   Genes: BC3254 or MetaCyc_GJEU_3252_MONOMER

2. Penicillin hydrolase, EC 3.5.2.6
   H2O + penicillin <-> penicilloic acid  (intracellular)
   Genes: BC2473 or BC3440

Genes: BC3254, MetaCyc_GJEU_3252_MONOMER, BC2473, BC3440